modelKMX_BGL (edkerk/pcSecYeastSpecies): Reactions with no subsystem (part 5 of 113)
Organism: an organism or community that the file does not name
17128 reactions and 738 genes.

- L-glutamate + 2-oxoadipic acid -> 2-oxoglutarate + L-2-aminoadipate in the cytoplasm. L-2-aminoadipate:2-oxoglutarate aminotransferase, encoded by KLMA_20431.
- acetyl-CoA + H2O + 2-oxoglutarate -> H+ + CoA + homocitrate in the cytoplasm. acetyl-CoA:2-oxoglutarate C-acetyltransferase (thioester-hydrolysing, carboxymethyl forming), encoded by KLMA_60493.
- H+ + NADH + 2-oxoglutarate + L-lysine -> H2O + NAD + L-saccharopine in the cytoplasm. N6-(L-1,3-Dicarboxypropyl)-L-lysine:NAD+ oxidoreductase (L-lysine-forming), encoded by KLMA_40368.
- H2O + NAD + L-saccharopine -> H+ + NADH + 2-oxoglutarate + L-lysine in the cytoplasm. N6-(L-1,3-Dicarboxypropyl)-L-lysine:NAD+ oxidoreductase (L-lysine-forming), encoded by KLMA_40368.
- 2-oxoglutarate + L-2-aminoadipate -> L-glutamate + 2-oxoadipic acid in the cytoplasm. L-2-aminoadipate:2-oxoglutarate aminotransferase, encoded by KLMA_20431.
- H+ + NADPH + L-glutamate + L-allysine -> H2O + NADP(+) + L-saccharopine in the cytoplasm. N6-(L-1,3-Dicarboxypropyl)-L-lysine:NADP+ oxidoreductase, encoded by KLMA_40016.
- H2O + NADP(+) + L-saccharopine -> H+ + NADPH + L-glutamate + L-allysine in the cytoplasm. N6-(L-1,3-Dicarboxypropyl)-L-lysine:NADP+ oxidoreductase, encoded by KLMA_40016.
- H2O + NAD + L-allysine -> 2 H+ + NADH + L-2-aminoadipate in the cytoplasm. L-2-Aminoadipate-6-semialdehyde:NAD+ 6-oxidoreductase, encoded by KLMA_80299.
- ATP + L-2-aminoadipate -> diphosphate + L-2-aminoadipate adenylate in the cytoplasm. L-2-aminoadipate-6-semialdehyde:NAD(P)+ 6-oxidoreductase;, encoded by KLMA_80299.
- L-2-aminoadipate adenylate + holo-Lys2 -> AMP + alpha-aminoadipoyl-S-acyl enzyme in the cytoplasm. L-2-Aminoadipate-6-semialdehyde:NAD(P)+ 6-oxidoreductase, encoded by KLMA_80299.
- H+ + NADPH + alpha-aminoadipoyl-S-acyl enzyme -> NADP(+) + L-allysine + holo-Lys2 in the cytoplasm. L-2-Aminoadipate-6-semialdehyde:NAD(P)+ 6-oxidoreductase, encoded by KLMA_80299.
- H2O + NADP(+) + L-allysine -> 2 H+ + NADPH + L-2-aminoadipate in the cytoplasm. L-2-Aminoadipate-6-semialdehyde:NADP+ 6-oxidoreductase, encoded by KLMA_80299.
- 2 H+ + NADH + L-2-aminoadipate -> H2O + NAD + L-allysine in the cytoplasm. L-2-Aminoadipate-6-semialdehyde:NAD+ 6-oxidoreductase, encoded by KLMA_80299.
- 2 H+ + NADPH + L-2-aminoadipate -> H2O + NADP(+) + L-allysine in the cytoplasm. L-2-Aminoadipate-6-semialdehyde:NADP+ 6-oxidoreductase, encoded by KLMA_80299.
- NADP(+) + xylitol -> H+ + NADPH + D-xylose in the cytoplasm. Xylitol:NADP+ oxidoreductase, encoded by KLMA_10683.
- H+ + NADPH + D-xylose -> NADP(+) + xylitol in the cytoplasm. Xylitol:NADP+ oxidoreductase, encoded by KLMA_10683.
- H2O + NADP(+) + methylglyoxal -> 2 H+ + pyruvate + NADPH in the cytoplasm. 2-Oxopropanal:NADP+ oxidoreductase, encoded by KLMA_60481.
- pyruvate + TDP -> 2-(alpha-hydroxyethyl)thiamine diphosphate + CO2 + H+ in the cytoplasm. pyruvate:thiamin diphosphate acetaldehydetransferase (decarboxylating), encoded by KLMA_30148.
- pyruvate + TDP -> 2-(alpha-hydroxyethyl)thiamine diphosphate + CO2 + H+ in the cytoplasm. pyruvate:thiamin diphosphate acetaldehydetransferase (decarboxylating), encoded by KLMA_60075.
- pyruvate + ATP + bicarbonate -> H+ + ADP + oxaloacetate + phosphate in the cytoplasm. Pyruvate:carbon-dioxide ligase (ADP-forming), encoded by KLMA_10253.
- H+ + oxaloacetate + NADH -> NAD + (S)-malate in the cytoplasm. (S)-malate:NAD+ oxidoreductase, encoded by KLMA_60167.
- NAD + (S)-malate -> H+ + oxaloacetate + NADH in the cytoplasm. (S)-malate:NAD+ oxidoreductase, encoded by KLMA_40391.
- H+ + oxaloacetate + NADH -> NAD + (S)-malate in the cytoplasm. (S)-malate:NAD+ oxidoreductase, encoded by KLMA_40391.
- NAD + (S)-malate -> H+ + oxaloacetate + NADH in the cytoplasm. (S)-malate:NAD+ oxidoreductase, encoded by KLMA_40055.
- H+ + oxaloacetate + NADH -> NAD + (S)-malate in the cytoplasm. (S)-malate:NAD+ oxidoreductase, encoded by KLMA_40055.
- H+ + oxaloacetate -> CO2 + pyruvate in the cytoplasm. oxaloacetate carboxy-lyase (pyruvate-forming), encoded by KLMA_60335.
- pyruvate + L-glycine -> glyoxylate + L-alanine in the cytoplasm. L-Alanine:glyoxylate aminotransferase, encoded by KLMA_20304.
- glyoxylate + L-alanine -> pyruvate + L-glycine in the cytoplasm. L-Alanine:glyoxylate aminotransferase, encoded by KLMA_20304.
- NAD + L-glycine + THF -> CO2 + 2 H+ + NADH + ammonium + 5,10-methylenetetrahydrofolate in the cytoplasm. glycine synthase;, encoded by KLMA_50231.
- 2 H+ + 5,10-methylenetetrahydrofolate + dUMP -> dTMP + dihydrofolic acid in the cytoplasm. 5,10-Methylenetetrahydrofolate:dUMP C-methyltransferase, encoded by KLMA_10414.
- 3 H+ + NADH + dihydrofolic acid -> NAD + THF in the cytoplasm. 5,6,7,8-tetrahydrofolate:NAD+ oxidoreductase, encoded by KLMA_20779.
- NAD + L-glycine + THF -> CO2 + 2 H+ + NADH + ammonium + 5,10-methylenetetrahydrofolate in the cytoplasm. glycine synthase;, encoded by KLMA_50333.
- 2 H+ + H2O + 5,10-methylenetetrahydrofolate + L-glycine -> THF + L-serine in the cytoplasm. 5,10-Methylenetetrahydrofolate:glycine hydroxymethyltransferase, encoded by KLMA_50050.
- palmitoyl-CoA + L-serine -> CO2 + CoA + 3-ketosphinganine in the cytoplasm. Palmitoyl-CoA:L-serine C-palmitoyltransferase (decarboxylating), encoded by KLMA_10498.
- H+ + NADPH + 3-ketosphinganine -> NADP(+) + sphinganine in the cytoplasm. Sphinganine:NADP+ 3-oxidoreductase, encoded by KLMA_50073.
- H2O + NADP(+) + trimethylamine N-oxide -> H+ + NADPH + oxygen + trimethylamine in the cytoplasm. H+[c]+NADPH[c]+oxygen[c]+trimethylamine[c]<=>H2O[c]+NADP(+)[c]+trimethylamine N-oxide[c], encoded by KLMA_10464.
- H+ + NADPH + oxygen + trimethylamine -> H2O + NADP(+) + trimethylamine N-oxide in the cytoplasm. H+[c]+NADPH[c]+oxygen[c]+trimethylamine[c]<=>H2O[c]+NADP(+)[c]+trimethylamine N-oxide[c], encoded by KLMA_10464.
- H2O + NADP(+) + trimethylamine N-oxide -> H+ + NADPH + oxygen + trimethylamine in the cytoplasm. H+[c]+NADPH[c]+oxygen[c]+trimethylamine[c]<=>H2O[c]+NADP(+)[c]+trimethylamine N-oxide[c], encoded by KLMA_20781.
- H+ + NADPH + oxygen + trimethylamine -> H2O + NADP(+) + trimethylamine N-oxide in the cytoplasm. H+[c]+NADPH[c]+oxygen[c]+trimethylamine[c]<=>H2O[c]+NADP(+)[c]+trimethylamine N-oxide[c], encoded by KLMA_20781.
- H2O + NADP(+) + trimethylamine N-oxide -> H+ + NADPH + oxygen + trimethylamine in the cytoplasm. H+[c]+NADPH[c]+oxygen[c]+trimethylamine[c]<=>H2O[c]+NADP(+)[c]+trimethylamine N-oxide[c], encoded by KLMA_30019.
- H+ + NADPH + oxygen + trimethylamine -> H2O + NADP(+) + trimethylamine N-oxide in the cytoplasm. H+[c]+NADPH[c]+oxygen[c]+trimethylamine[c]<=>H2O[c]+NADP(+)[c]+trimethylamine N-oxide[c], encoded by KLMA_30019.
- H2O + NADP(+) + trimethylamine N-oxide -> H+ + NADPH + oxygen + trimethylamine in the cytoplasm. H+[c]+NADPH[c]+oxygen[c]+trimethylamine[c]<=>H2O[c]+NADP(+)[c]+trimethylamine N-oxide[c], encoded by KLMA_40153.
- H+ + NADPH + oxygen + trimethylamine -> H2O + NADP(+) + trimethylamine N-oxide in the cytoplasm. H+[c]+NADPH[c]+oxygen[c]+trimethylamine[c]<=>H2O[c]+NADP(+)[c]+trimethylamine N-oxide[c], encoded by KLMA_40153.
- NADP(+) + butyryl-[acp] -> H+ + NADPH + but-2-enoyl-[acp] in the cytoplasm. Butyryl-[acyl-carrier protein]:malonyl-CoA C-acyltransferase(decarboxylating, oxoacyl- and enoyl-reducing and thioester-hydrolysing), encoded by KLMA_60271.
- H2O + but-2-enoyl-[acp] -> (3R)-3-hydroxybutanoyl-[acp] in the cytoplasm. (3R)-3-Hydroxybutanoyl-[acyl-carrier-protein] hydro-lyase, encoded by KLMA_40526.
- (3R)-3-hydroxybutanoyl-[acp] -> H2O + but-2-enoyl-[acp] in the cytoplasm. (3R)-3-Hydroxybutanoyl-[acyl-carrier-protein] hydro-lyase, encoded by KLMA_40526.
- H+ + NADH + but-2-enoyl-[acp] -> NAD + butyryl-[acp] in the cytoplasm. Butyryl-[acyl-carrier protein]:malonyl-CoA C-acyltransferase(decarboxylating, oxoacyl- and enoyl-reducing), encoded by KLMA_40526.
- NAD + butyryl-[acp] -> H+ + NADH + but-2-enoyl-[acp] in the cytoplasm. Butyryl-[acyl-carrier protein]:malonyl-CoA C-acyltransferase(decarboxylating, oxoacyl- and enoyl-reducing), encoded by KLMA_40526.
- H+ + NADH + but-2-enoyl-[acp] -> NAD + butyryl-[acp] in the cytoplasm. Butyryl-[acyl-carrier protein]:malonyl-CoA C-acyltransferase(decarboxylating, oxoacyl- and enoyl-reducing), encoded by KLMA_70219.
- NAD + butyryl-[acp] -> H+ + NADH + but-2-enoyl-[acp] in the cytoplasm. Butyryl-[acyl-carrier protein]:malonyl-CoA C-acyltransferase(decarboxylating, oxoacyl- and enoyl-reducing), encoded by KLMA_70219.
- H+ + NADPH + but-2-enoyl-[acp] -> NADP(+) + butyryl-[acp] in the cytoplasm. Butyryl-[acyl-carrier protein]:malonyl-CoA C-acyltransferase(decarboxylating, oxoacyl- and enoyl-reducing and thioester-hydrolysing), encoded by KLMA_60271.
- NADP(+) + (3R)-3-hydroxybutanoyl-[acp] -> H+ + NADPH + acetoacetyl-[acp] in the cytoplasm. (3R)-3-Hydroxybutanoyl-[acyl-carrier protein]:NADP+ oxidoreductase, encoded by KLMA_70219.
- H+ + NADPH + acetoacetyl-[acp] -> NADP(+) + (3R)-3-hydroxybutanoyl-[acp] in the cytoplasm. (3R)-3-Hydroxybutanoyl-[acyl-carrier protein]:NADP+ oxidoreductase, encoded by KLMA_70219.
- NADP(+) + (3R)-3-hydroxydecanoyl-[acp] -> H+ + NADPH + 3-oxodecanoyl-[acp] in the cytoplasm. (3R)-3-Hydroxydecanoyl-[acyl-carrier-protein]:NADP+ oxidoreductase, encoded by KLMA_40526.
- H+ + NADPH + 3-oxodecanoyl-[acp] -> NADP(+) + (3R)-3-hydroxydecanoyl-[acp] in the cytoplasm. (3R)-3-Hydroxydecanoyl-[acyl-carrier-protein]:NADP+ oxidoreductase, encoded by KLMA_40526.
- NADP(+) + (3R)-3-hydroxydecanoyl-[acp] -> H+ + NADPH + 3-oxodecanoyl-[acp] in the cytoplasm. (3R)-3-Hydroxydecanoyl-[acyl-carrier-protein]:NADP+ oxidoreductase, encoded by KLMA_70219.
- H+ + NADPH + 3-oxodecanoyl-[acp] -> NADP(+) + (3R)-3-hydroxydecanoyl-[acp] in the cytoplasm. (3R)-3-Hydroxydecanoyl-[acyl-carrier-protein]:NADP+ oxidoreductase, encoded by KLMA_70219.
- NADP(+) + (3R)-3-hydroxyoctanoyl-[acp] -> H+ + NADPH + 3-oxooctanoyl-[acp] in the cytoplasm. (3R)-3-Hydroxyoctanoyl-[acyl-carrier-protein]:NADP+ oxidoreductase, encoded by KLMA_40526.
- H+ + NADPH + 3-oxooctanoyl-[acp] -> NADP(+) + (3R)-3-hydroxyoctanoyl-[acp] in the cytoplasm. (3R)-3-Hydroxyoctanoyl-[acyl-carrier-protein]:NADP+ oxidoreductase, encoded by KLMA_40526.
- NADP(+) + (3R)-3-hydroxyoctanoyl-[acp] -> H+ + NADPH + 3-oxooctanoyl-[acp] in the cytoplasm. (3R)-3-Hydroxyoctanoyl-[acyl-carrier-protein]:NADP+ oxidoreductase, encoded by KLMA_70219.
- H+ + NADPH + 3-oxooctanoyl-[acp] -> NADP(+) + (3R)-3-hydroxyoctanoyl-[acp] in the cytoplasm. (3R)-3-Hydroxyoctanoyl-[acyl-carrier-protein]:NADP+ oxidoreductase, encoded by KLMA_70219.
- NADP(+) + (3R)-3-hydroxypalmitoyl-[acp] -> H+ + NADPH + 3-oxohexadecanoyl-[acp] in the cytoplasm. (3R)-3-Hydroxypalmitoyl-[acyl-carrier-protein]:NADP+ oxidoreductase, encoded by KLMA_40526.
- H+ + NADPH + 3-oxohexadecanoyl-[acp] -> NADP(+) + (3R)-3-hydroxypalmitoyl-[acp] in the cytoplasm. (3R)-3-Hydroxypalmitoyl-[acyl-carrier-protein]:NADP+ oxidoreductase, encoded by KLMA_40526.
- NADP(+) + (3R)-3-hydroxypalmitoyl-[acp] -> H+ + NADPH + 3-oxohexadecanoyl-[acp] in the cytoplasm. (3R)-3-Hydroxypalmitoyl-[acyl-carrier-protein]:NADP+ oxidoreductase, encoded by KLMA_70219.
- H+ + NADPH + 3-oxohexadecanoyl-[acp] -> NADP(+) + (3R)-3-hydroxypalmitoyl-[acp] in the cytoplasm. (3R)-3-Hydroxypalmitoyl-[acyl-carrier-protein]:NADP+ oxidoreductase, encoded by KLMA_70219.
- NADP(+) + (3R)-3-hydroxytetradecanoyl-[acp] -> H+ + NADPH + 3-oxotetradecanoyl-[acp] in the cytoplasm. (3R)-3-Hydroxytetradecanoyl-[acyl-carrier-protein]:NADP+ oxidoreductase, encoded by KLMA_40526.
- H+ + NADPH + 3-oxotetradecanoyl-[acp] -> NADP(+) + (3R)-3-hydroxytetradecanoyl-[acp] in the cytoplasm. (3R)-3-Hydroxytetradecanoyl-[acyl-carrier-protein]:NADP+ oxidoreductase, encoded by KLMA_40526.
- NADP(+) + (3R)-3-hydroxytetradecanoyl-[acp] -> H+ + NADPH + 3-oxotetradecanoyl-[acp] in the cytoplasm. (3R)-3-Hydroxytetradecanoyl-[acyl-carrier-protein]:NADP+ oxidoreductase, encoded by KLMA_70219.
- H+ + NADPH + 3-oxotetradecanoyl-[acp] -> NADP(+) + (3R)-3-hydroxytetradecanoyl-[acp] in the cytoplasm. (3R)-3-Hydroxytetradecanoyl-[acyl-carrier-protein]:NADP+ oxidoreductase, encoded by KLMA_70219.
- NADP(+) + dodecanoyl-[acp] -> H+ + NADPH + trans-dodec-2-enoyl-[acp] in the cytoplasm. Dodecanoyl-[acyl-carrier protein]: malonyl-CoA C-acyltransferase(decarboxylating, oxoacyl- and enoyl-reducing and thioester-hydrolysing), encoded by KLMA_60271.
- H+ + NADH + trans-dodec-2-enoyl-[acp] -> NAD + dodecanoyl-[acp] in the cytoplasm. Dodecanoyl-[acyl-carrier protein]:malonyl-CoA C-acyltransferase(decarboxylating, oxoacyl- and enoyl-reducing), encoded by KLMA_40526.
- H2O + dodecanoyl-[acp] -> H+ + ACP1 + laurate in the cytoplasm. Dodecanoyl-[acyl-carrier-protein] hydrolase, encoded by KLMA_40526.
- 0.27 palmitate + 0.24 oleate + 0.06 laurate + 0.02 decanoate + 0.1 myristate + 0.17 palmitoleate + 0.05 stearate + 0.09 linoleate -> fatty acid in the cytoplasm. fatty acid pseudoreaction, no gene assigned.
- fatty acid + 1-acylglycerophosphocholine -> H2O + phosphatidylcholine in the cytoplasm. Phosphatidylcholine 2-acylhydrolase, encoded by KLMA_10402.
- H2O + phosphatidylcholine -> fatty acid + 1-acylglycerophosphocholine in the cytoplasm. Phosphatidylcholine 2-acylhydrolase, encoded by KLMA_10402.
- ATP + CoA + fatty acid -> H+ + AMP + diphosphate + acyl-CoA in the cytoplasm. acyl-CoA synthesis, encoded by KLMA_30088.
- acyl-CoA + cholesterol -> CoA + cholesterol ester in the cytoplasm. Acyl-CoA:cholesterol O-acyltransferase, encoded by KLMA_30485.
- H2O + cholesterol ester -> cholesterol + fatty acid in the cytoplasm. cholesterol ester acylhydrolase, encoded by KLMA_30221.
- ATP + CoA + fatty acid -> H+ + AMP + diphosphate + acyl-CoA in the cytoplasm. acyl-CoA synthesis, encoded by KLMA_70312.
- acyl-CoA + ergosterol -> CoA + ergosterol ester in the cytoplasm. Acyl-CoA:cholesterol O-acyltransferase, encoded by KLMA_30485.
- 0.05459 1-phosphatidyl-1D-myo-inositol + 0.0071 fatty acid + 0.028 ergosterol ester + 1.9461 ergosterol + 0.02693 triglyceride + 0.09931 phosphatidate + 0.09931 phosphatidylcholine + 0.02403 phosphatidylethanolamine + 0.01345 phosphatidyl-L-serine -> lipid in the cytoplasm. lipid pseudoreaction, no gene assigned.
- acyl-CoA + glycerol 3-phosphate -> CoA + 1-acyl-sn-glycerol 3-phosphate in the cytoplasm. acyl-CoA:sn-glycerol-3-phosphate 1-O-acyltransferase, encoded by KLMA_30247.
- acyl-CoA + 1-acyl-sn-glycerol 3-phosphate -> CoA + phosphatidate in the cytoplasm. acyl-CoA:1-acyl-sn-glycerol-3-phosphate 2-O-acyltransferase, encoded by KLMA_40179.
- H2O + phosphatidate -> phosphate + 1,2-diacyl-sn-glycerol in the cytoplasm. 1,2-Diacyl-sn-glycerol 3-phosphate phosphohydrolase, encoded by KLMA_30412.
- H+ + 1,2-diacyl-sn-glycerol + 1D-myo-inositol 1,4,5-trisphosphate -> H2O + 1-phosphatidyl-D-myo-inositol 4,5-bisphosphate in the cytoplasm. 1-Phosphatidyl-1D-myo-inositol-4,5-bisphosphate inositoltrisphosphohydrolase, encoded by KLMA_80017.
- H2O + 1-phosphatidyl-D-myo-inositol 4,5-bisphosphate -> H+ + 1,2-diacyl-sn-glycerol + 1D-myo-inositol 1,4,5-trisphosphate in the cytoplasm. 1-Phosphatidyl-1D-myo-inositol-4,5-bisphosphate inositoltrisphosphohydrolase, encoded by KLMA_80017.
- H+ + 1,2-diacyl-sn-glycerol + 1D-myo-inositol 1,4,5-trisphosphate -> H2O + 1-phosphatidyl-D-myo-inositol 4,5-bisphosphate in the cytoplasm. 1-Phosphatidyl-1D-myo-inositol-4,5-bisphosphate inositoltrisphosphohydrolase, encoded by KLMA_80018.
- H2O + 1-phosphatidyl-D-myo-inositol 4,5-bisphosphate -> H+ + 1,2-diacyl-sn-glycerol + 1D-myo-inositol 1,4,5-trisphosphate in the cytoplasm. 1-Phosphatidyl-1D-myo-inositol-4,5-bisphosphate inositoltrisphosphohydrolase, encoded by KLMA_80018.
- ATP + 1D-myo-inositol 1,4,5-trisphosphate -> H+ + ADP + 1D-myo-inositol 1,4,5,6-tetrakisphosphate in the cytoplasm. ATP:1D-myo-inositol-1,4,5-trisphosphate 6-phosphotransferase, encoded by KLMA_50536.
- H+ + ADP + 1D-myo-inositol 1,4,5,6-tetrakisphosphate -> ATP + 1D-myo-inositol 1,4,5-trisphosphate in the cytoplasm. ATP:1D-myo-inositol-1,4,5-trisphosphate 6-phosphotransferase, encoded by KLMA_50536.
- 2 ATP + 1D-myo-inositol 1,4,5-trisphosphate -> 2 H+ + 2 ADP + myo-inositol 1,3,4,5,6-pentakisphosphate in the cytoplasm. 1D-myo-inositol 1,4,5-trisphosphate[c]+2 ATP[c] => 2 ADP[c]+myo-inositol 1,3,4,5,6-pentakisphosphate[c], encoded by KLMA_50536.
- H+ + ADP + myo-inositol 1,3,4,5,6-pentakisphosphate -> ATP + 1D-myo-inositol 1,4,5,6-tetrakisphosphate in the cytoplasm. ATP:1D-myo-inositol-1,4,5-trisphosphate 6-phosphotransferase, encoded by KLMA_50536.
- ATP + 1D-myo-inositol 1,4,5,6-tetrakisphosphate -> H+ + ADP + myo-inositol 1,3,4,5,6-pentakisphosphate in the cytoplasm. ATP:1D-myo-inositol-1,4,5-trisphosphate 6-phosphotransferase, encoded by KLMA_50536.
- 1,2-diacyl-sn-glycerol + phospholipid -> lysophospholipid + triglyceride in the cytoplasm. Phospholipid:1,2-diacyl-sn-glycerol O-acyltransferase, encoded by KLMA_60455.
- H2O + triglyceride -> 1,2-diacyl-sn-glycerol + fatty acid in the cytoplasm. Triacylglycerol acylhydrolase, encoded by KLMA_30505.
- 1,2-diacyl-sn-glycerol + acyl-CoA -> CoA + triglyceride in the cytoplasm. acyl-CoA:1,2-diacyl-sn-glycerol O-acyltransferase, encoded by KLMA_20208.
- H2O + triglyceride -> 1,2-diacyl-sn-glycerol + fatty acid in the cytoplasm. Triacylglycerol acylhydrolase, encoded by KLMA_60413.
- H2O + 1,2-diacyl-sn-glycerol -> fatty acid + 1-acylglycerol in the cytoplasm. 1,2-diacyl-sn-glycerol acylhydrolase, encoded by KLMA_30505.
- H2O + 1-acylglycerol -> fatty acid + glycerol in the cytoplasm. 1-acylglycerol acylhydrolase, encoded by KLMA_50217.
- NAD + glycerol -> H+ + NADH + D-glyceraldehyde in the cytoplasm. Glycerol:NAD+ oxidoreductase, encoded by KLMA_30577.
- 2 H+ + dihydroxyacetone phosphate + D-glyceraldehyde -> D-fructose 1-phosphate in the cytoplasm. D-Fructose 1-phosphate D-glyceraldehyde-3-phosphate-lyase, encoded by KLMA_40388.
- D-fructose 1-phosphate -> 2 H+ + dihydroxyacetone phosphate + D-glyceraldehyde in the cytoplasm. D-Fructose 1-phosphate D-glyceraldehyde-3-phosphate-lyase, encoded by KLMA_40388.
- H+ + NADH + D-glyceraldehyde -> NAD + glycerol in the cytoplasm. Glycerol:NAD+ oxidoreductase, encoded by KLMA_30577.
- NAD + glycerol -> H+ + NADH + D-glyceraldehyde in the cytoplasm. Glycerol:NAD+ oxidoreductase, encoded by KLMA_10683.
- H+ + NADH + D-glyceraldehyde -> NAD + glycerol in the cytoplasm. Glycerol:NAD+ oxidoreductase, encoded by KLMA_10683.
- NAD + glycerol -> H+ + NADH + D-glyceraldehyde in the cytoplasm. Glycerol:NAD+ oxidoreductase, encoded by KLMA_20619.
- H+ + NADH + D-glyceraldehyde -> NAD + glycerol in the cytoplasm. Glycerol:NAD+ oxidoreductase, encoded by KLMA_20619.
- NAD + glycerol -> H+ + NADH + D-glyceraldehyde in the cytoplasm. Glycerol:NAD+ oxidoreductase, encoded by KLMA_30016.
- H+ + NADH + D-glyceraldehyde -> NAD + glycerol in the cytoplasm. Glycerol:NAD+ oxidoreductase, encoded by KLMA_30016.
- ATP + glycerol -> H+ + ADP + glycerol 3-phosphate in the cytoplasm. ATP:glycerol 3-phosphotransferase, encoded by KLMA_80412.
- H2O + glycerol 3-phosphate -> phosphate + glycerol in the cytoplasm. sn-glycerol-3-phosphate phosphohydrolase, encoded by KLMA_70183.
- NAD + glycerol -> H+ + NADH + glycerone in the cytoplasm. glycerol:NAD+ 2-oxidoreductase, encoded by KLMA_20619.
- ATP + glycerone -> H+ + ADP + dihydroxyacetone phosphate in the cytoplasm. ATP:glycerone phosphotransferase, encoded by KLMA_50161.
- dihydroxyacetone phosphate + (S)-lactaldehyde -> L-fuculose 1-phosphate in the cytoplasm. L-Fuculose-1-phosphate lactaldehyde-lyase, encoded by KLMA_30086.
- L-fuculose 1-phosphate -> dihydroxyacetone phosphate + (S)-lactaldehyde in the cytoplasm. L-Fuculose-1-phosphate lactaldehyde-lyase, encoded by KLMA_30086.
- 4 H+ + D-glyceraldehyde 3-phosphate + dihydroxyacetone phosphate -> D-fructose 1,6-bisphosphate in the cytoplasm. D-fructose-1,6-bisphosphate D-glyceraldehyde-3-phosphate-lyase (glycerone-phosphate-forming), encoded by KLMA_40388.
- H2O + D-fructose 1,6-bisphosphate -> 4 H+ + phosphate + D-fructose 6-phosphate in the cytoplasm. D-Fructose-1,6-bisphosphate 1-phosphohydrolase, encoded by KLMA_60452.
- H+ + D-fructose 6-phosphate + L-glutamine -> alpha-D-glucosamine 6-phosphate + L-glutamate in the cytoplasm. L-glutamine:D-fructose-6-phosphate isomerase (deaminating);, encoded by KLMA_20155.
- ATP + L-glutamate -> ADP + L-gamma-glutamyl phosphate in the cytoplasm. ATP:L-glutamate 5-phosphotransferase, encoded by KLMA_30435.
- H+ + NADPH + L-gamma-glutamyl phosphate -> NADP(+) + phosphate + L-glutamic 5-semialdehyde in the cytoplasm. L-glutamate-5-semialdehyde:NADP+ 5-oxidoreductase (phosphorylating), encoded by KLMA_50117.
- L-glutamic 5-semialdehyde <-> H+ + H2O + (S)-1-pyrroline-5-carboxylate in the cytoplasm. L-glutamic 5-semialdehyde[c]<=>(S)-1-pyrroline-5-carboxylate[c]+H2O[c], no gene assigned.
- 2 H+ + NADPH + (S)-1-pyrroline-5-carboxylate -> NADP(+) + L-proline in the cytoplasm. L-Proline:NADP+ 5-oxidoreductase, encoded by KLMA_60434.
- L-proline + quinone -> 3 H+ + (S)-1-pyrroline-5-carboxylate + hydroquinone in the cytoplasm. L-proline:(acceptor) oxidoreductase, encoded by KLMA_50513.
- NADP(+) + L-proline -> 2 H+ + NADPH + (S)-1-pyrroline-5-carboxylate in the cytoplasm. L-Proline:NADP+ 5-oxidoreductase, encoded by KLMA_60434.
- ATP + L-proline + tRNA(Pro), cytoplasmic -> H+ + AMP + diphosphate + Pro-tRNA(Pro) in the cytoplasm. L-proline:tRNA(Pro) ligase (AMP-forming), encoded by KLMA_80336.
- 1111 ATP + 2222 H2O + 1111 GTP + 50 Val-tRNA(Val) + 41 Ile-tRNA(Ile) + 60 Leu-tRNA(Leu) + 11 Trp-tRNA(Trp) + 20 Met-tRNA(Met) + 10 Cys-tRNA(Cys) + 10 His-tRNA(His) + 19 Tyr-tRNA(Tyr) + 47 Ala-tRNA(Ala) + 18 Asn-tRNA(Asn) + 9 Gln-tRNA(Gln) + 33 Gly-tRNA(Gly) + 21 Lys-tRNA(Lys) + 32 Phe-tRNA(Phe) + 17 Pro-tRNA(Pro) + 72 Ser-tRNA(Ser) + 32 Thr-tRNA(Thr) + 14 Asp-tRNA(Asp) + 19 s_0428 + 20 s_0748 -> 2222 H+ + 1111 ADP + 2222 phosphate + 1111 GDP + 50 tRNA(Val), cytoplasmic + 41 tRNA(Ile), cytoplasmic + 60 tRNA(Leu), cytoplasmic + 11 tRNA(Trp), cytoplasmic + 20 tRNA(Met), cytoplasmic + 10 tRNA(Cys), cytoplasmic + 10 tRNA(His), cytoplasmic + 19 tRNA(Tyr), cytoplasmic + 47 tRNA(Ala), cytoplasmic + 18 tRNA(Asn), cytoplasmic + 9 tRNA(Gln), cytoplasmic + 33 tRNA(Gly), cytoplasmic + 21 tRNA(Lys), cytoplasmic + 32 tRNA(Phe), cytoplasmic + 17 tRNA(Pro), cytoplasmic + 72 tRNA(Ser), cytoplasmic + 32 tRNA(Thr), cytoplasmic + 14 tRNA(Asp), cytoplasmic + KLMA 10005 peptide + 19 s_1583 + 20 s_1591 in the cytoplasm. r_KLMA_10005_peptide_translation, no gene assigned.
- KLMA 10005 peptide -> KLMA 10005 translocate 1 in the cytoplasm. KLMA_10005 signal peptide recognition, no gene assigned.
- KLMA 10005 translocate 1 -> KLMA 10005 translocate 2 in the cytoplasm. KLMA_10005 signal peptide recognition, no gene assigned.
- 2 H2O + 2 GTP + KLMA 10005 translocate 2 -> H+ + 2 phosphate + 2 GDP + KLMA 10005 translocate 3 in the cytoplasm. Biding of KLMA_10005-SRPC-SRC to the translocator SEC61C SRCPC and SRC dissociation, no gene assigned.
- 2 H2O + 2 GTP + KLMA 10005 translocate 2 -> H+ + 2 phosphate + 2 GDP + KLMA 10005 translocate 3 in the cytoplasm. Biding of KLMA_10005-SRPC-SRC to the translocator SEC61C alternative SRCPC and SRC dissociation, no gene assigned.
- ATP + L-alanine + tRNA(Ala), cytoplasmic -> H+ + AMP + diphosphate + Ala-tRNA(Ala) in the cytoplasm. L-Alanine:tRNA(Ala) ligase (AMP-forming), encoded by KLMA_50104.
- 459 ATP + 918 H2O + 459 GTP + 15 Val-tRNA(Val) + 17 Ile-tRNA(Ile) + 26 Leu-tRNA(Leu) + 2 Trp-tRNA(Trp) + 6 Met-tRNA(Met) + 4 Cys-tRNA(Cys) + 6 His-tRNA(His) + 4 Tyr-tRNA(Tyr) + 9 Ala-tRNA(Ala) + 8 Asn-tRNA(Asn) + 5 Gln-tRNA(Gln) + 18 Gly-tRNA(Gly) + 16 Lys-tRNA(Lys) + 11 Phe-tRNA(Phe) + 11 Pro-tRNA(Pro) + 12 Ser-tRNA(Ser) + 22 Thr-tRNA(Thr) + 16 Asp-tRNA(Asp) + 7 s_0428 + 14 s_0748 -> 918 H+ + 459 ADP + 918 phosphate + 459 GDP + 15 tRNA(Val), cytoplasmic + 17 tRNA(Ile), cytoplasmic + 26 tRNA(Leu), cytoplasmic + 2 tRNA(Trp), cytoplasmic + 6 tRNA(Met), cytoplasmic + 4 tRNA(Cys), cytoplasmic + 6 tRNA(His), cytoplasmic + 4 tRNA(Tyr), cytoplasmic + 9 tRNA(Ala), cytoplasmic + 8 tRNA(Asn), cytoplasmic + 5 tRNA(Gln), cytoplasmic + 18 tRNA(Gly), cytoplasmic + 16 tRNA(Lys), cytoplasmic + 11 tRNA(Phe), cytoplasmic + 11 tRNA(Pro), cytoplasmic + 12 tRNA(Ser), cytoplasmic + 22 tRNA(Thr), cytoplasmic + 16 tRNA(Asp), cytoplasmic + KLMA 10006 peptide + 7 s_1583 + 14 s_1591 in the cytoplasm. r_KLMA_10006_peptide_translation, no gene assigned.
- KLMA 10006 peptide -> KLMA 10006 folding in the cytoplasm. KLMA_10006 folding into c, no gene assigned.
- KLMA 10006 folding -> r 0980 1 fwd complex in the cytoplasm. r_0980_1_fwd_complex_formation, no gene assigned.
- KLMA 10006 folding -> r 0980 1 rvs complex in the cytoplasm. r_0980_1_rvs_complex_formation, no gene assigned.
- KLMA 10006 folding -> KLMA 10006 misfolding in the cytoplasm. KLMA_10006 Misfolding, no gene assigned.
- KLMA 10006 misfolding -> KLMA 10006 subunit in the cytoplasm. KLMA_10006 Misfolding, no gene assigned.
- 296 ATP + 296 H2O + KLMA 10006 subunit -> 296 H+ + 296 ADP + 296 phosphate + 18 L-glycine + 12 L-serine + 14 L-glutamate + 5 L-glutamine + 16 L-aspartate + 9 L-alanine + 8 L-asparagine + 7 L-arginine + 22 L-threonine + 4 L-cysteine + 2 L-tryptophan + 6 L-methionine + 26 L-leucine + 15 L-valine + 17 L-isoleucine + 16 L-lysine + 11 L-proline + 6 L-histidine + 11 L-phenylalanine + 4 L-tyrosine in the cytoplasm. r_KLMA_10006_subunit_degradation, no gene assigned.
- L-alanine + [enzyme]-S-sulfanylcysteine -> L-cysteine + [enzyme]-cysteine in the cytoplasm. L-cysteine:[ThiI] sulfurtransferase, encoded by KLMA_60222.
- L-cysteine + O-succinyl-L-homoserine -> H+ + succinate + L-cystathionine in the cytoplasm. O-Succinyl-L-homoserine succinate-lyase (adding cysteine), encoded by KLMA_40510.
- H2O + L-cystathionine -> ammonium + 2-oxobutanoate + L-cysteine in the cytoplasm. L-cystathionine cysteine-lyase (deaminating; 2-oxobutanoate-forming), encoded by KLMA_80406.
- ATP + L-glutamate + L-cysteine -> H+ + ADP + phosphate + L-gamma-glutamyl-L-cysteine in the cytoplasm. L-glutamate:L-cysteine gamma-ligase (ADP-forming), encoded by KLMA_30154.
- ATP + L-glycine + L-gamma-glutamyl-L-cysteine -> H+ + ADP + phosphate + glutathione in the cytoplasm. gamma-L-glutamyl-L-cysteine:glycine ligase (ADP-forming), encoded by KLMA_20370.
- 2 glutathione + 15(S)-HPETE -> H2O + (15S)-15-hydroxy-5,8,11-cis-13-trans-eicosatetraenoate + glutathione disulfide in the cytoplasm. Glutathione: 15-HPETE oxidoreductase, encoded by KLMA_10673.
- 2 H2O + glutathione disulfide -> hydrogen peroxide + 2 glutathione in the cytoplasm. glutathione:hydrogen-peroxide oxidoreductase, encoded by KLMA_10673.
- 2 glutathione + 15(S)-HPETE -> H2O + (15S)-15-hydroxy-5,8,11-cis-13-trans-eicosatetraenoate + glutathione disulfide in the cytoplasm. Glutathione: 15-HPETE oxidoreductase, encoded by KLMA_20407.
- 2 H2O + glutathione disulfide -> hydrogen peroxide + 2 glutathione in the cytoplasm. glutathione:hydrogen-peroxide oxidoreductase, encoded by KLMA_20407.
- 2 glutathione + 5(S)-HPETE -> H2O + glutathione disulfide + 5(S)-HETE in the cytoplasm. Glutathione: 5-HPETE oxidoreductase, encoded by KLMA_10673.
- 2 glutathione + 5(S)-HPETE -> H2O + glutathione disulfide + 5(S)-HETE in the cytoplasm. Glutathione: 5-HPETE oxidoreductase, encoded by KLMA_20407.
- hydrogen peroxide + 2 glutathione -> 2 H2O + glutathione disulfide in the cytoplasm. glutathione:hydrogen-peroxide oxidoreductase, encoded by KLMA_10673.
- hydrogen peroxide + 2 glutathione -> 2 H2O + glutathione disulfide in the cytoplasm. glutathione:hydrogen-peroxide oxidoreductase, encoded by KLMA_20407.
- H2O + glutathione -> L-glutamate + L-cysteinylglycine in the cytoplasm. glutathione gamma-glutamylaminopeptidase, encoded by KLMA_10231.
- H2O + L-cysteinylglycine -> L-glycine + L-cysteine in the cytoplasm. L-cysteinylglycine dipeptidase, encoded by KLMA_30403.
- L-cysteine + [enzyme]-cysteine -> L-alanine + [enzyme]-S-sulfanylcysteine in the cytoplasm. L-cysteine:[ThiI] sulfurtransferase, encoded by KLMA_60222.
- L-alanine + [enzyme]-S-sulfanylcysteine -> L-cysteine + [enzyme]-cysteine in the cytoplasm. L-cysteine:[ThiI] sulfurtransferase, encoded by KLMA_20484.
- L-cysteine + [enzyme]-cysteine -> L-alanine + [enzyme]-S-sulfanylcysteine in the cytoplasm. L-cysteine:[ThiI] sulfurtransferase, encoded by KLMA_20484.
- 0.46797 L-glycine + 0.7817 L-serine + 0.6066 L-glutamate + 0.37367 L-glutamine + 0.52347 L-aspartate + 0.51056 L-alanine + 0.48914 L-asparagine + 0.38652 L-arginine + 0.50265 L-threonine + 0.10753 L-cysteine + 0.09573 L-tryptophan + 0.18868 L-methionine + 0.84561 L-leucine + 0.53476 L-valine + 0.54866 L-isoleucine + 0.63641 L-lysine + 0.38997 L-proline + 0.19398 L-histidine + 0.38108 L-phenylalanine + 0.29886 L-tyrosine -> protein in the cytoplasm. protein pseudoreaction, no gene assigned.
- 46.797 L-glycine + 78.17 L-serine + 60.66 L-glutamate + 37.367 L-glutamine + 52.347 L-aspartate + 51.056 L-alanine + 48.914 L-asparagine + 38.652 L-arginine + 50.265 L-threonine + 10.753 L-cysteine + 9.573 L-tryptophan + 18.868 L-methionine + 84.561 L-leucine + 53.476 L-valine + 54.866 L-isoleucine + 63.641 L-lysine + 38.997 L-proline + 19.398 L-histidine + 38.108 L-phenylalanine + 29.886 L-tyrosine -> dummyER_peptide in the cytoplasm. translate_dummyER, no gene assigned.
- dummyER_peptide -> dummyER translocate 1 in the cytoplasm. dummyER signal peptide recognition, no gene assigned.
- dummyER translocate 1 -> dummyER translocate 2 in the cytoplasm. dummyER signal peptide recognition, no gene assigned.
- 2 H2O + 2 GTP + dummyER translocate 2 -> H+ + 2 phosphate + 2 GDP + dummyER translocate 3 in the cytoplasm. Biding of dummyER-SRPC-SRC to the translocator SEC61C SRCPC and SRC dissociation, no gene assigned.
- 2 H2O + 2 GTP + dummyER translocate 2 -> H+ + 2 phosphate + 2 GDP + dummyER translocate 3 in the cytoplasm. Biding of dummyER-SRPC-SRC to the translocator SEC61C alternative SRCPC and SRC dissociation, no gene assigned.
- 46.797 L-glycine + 78.17 L-serine + 60.66 L-glutamate + 37.367 L-glutamine + 52.347 L-aspartate + 51.056 L-alanine + 48.914 L-asparagine + 38.652 L-arginine + 50.265 L-threonine + 10.753 L-cysteine + 9.573 L-tryptophan + 18.868 L-methionine + 84.561 L-leucine + 53.476 L-valine + 54.866 L-isoleucine + 63.641 L-lysine + 38.997 L-proline + 19.398 L-histidine + 38.108 L-phenylalanine + 29.886 L-tyrosine -> dummy in the cytoplasm. translate_dummy, no gene assigned.
- ATP + L-cysteine + (R)-4-phosphopantothenic acid -> 4 H+ + AMP + diphosphate + N-[(R)-4-phosphonopantothenoyl]-L-cysteine in the cytoplasm. (R)-4'-Phosphopantothenate:L-cysteine ligase, encoded by KLMA_80113.
- H+ + N-[(R)-4-phosphonopantothenoyl]-L-cysteine -> CO2 + pantetheine 4-phosphate in the cytoplasm. N-[(R)-4'-Phosphopantothenoyl]-L-cysteine carboxy-lyase, encoded by KLMA_60162.
- H+ + ATP + pantetheine 4-phosphate -> diphosphate + 3-dephospho-CoA in the cytoplasm. ATP:pantetheine-4'-phosphate adenylyltransferase, encoded by KLMA_80200.
- ATP + 3-dephospho-CoA -> H+ + ADP + CoA in the cytoplasm. ATP:dephospho-CoA 3'-phosphotransferase, encoded by KLMA_50578.
- H2O + 3-dephospho-CoA -> 2 H+ + AMP + pantetheine 4-phosphate in the cytoplasm. Dephospho-CoA nucleotidohydrolase, encoded by KLMA_10559.
- H+ + N-[(R)-4-phosphonopantothenoyl]-L-cysteine -> CO2 + pantetheine 4-phosphate in the cytoplasm. N-[(R)-4'-Phosphopantothenoyl]-L-cysteine carboxy-lyase, encoded by KLMA_30254.
- CTP + L-cysteine + (R)-4-phosphopantothenic acid -> 4 H+ + diphosphate + CMP + N-[(R)-4-phosphonopantothenoyl]-L-cysteine in the cytoplasm. (R)-4'-Phosphopantothenate:L-cysteine ligase, encoded by KLMA_80113.
- ATP + L-cysteine + tRNA(Cys), cytoplasmic -> AMP + diphosphate + Cys-tRNA(Cys) in the cytoplasm. L-Cysteine:tRNA(Cys) ligase (AMP-forming), encoded by KLMA_10137.
- 981 ATP + 1962 H2O + 981 GTP + 28 Val-tRNA(Val) + 40 Ile-tRNA(Ile) + 49 Leu-tRNA(Leu) + 5 Trp-tRNA(Trp) + 23 Met-tRNA(Met) + 11 Cys-tRNA(Cys) + 14 His-tRNA(His) + 18 Tyr-tRNA(Tyr) + 37 Ala-tRNA(Ala) + 23 Asn-tRNA(Asn) + 16 Gln-tRNA(Gln) + 33 Gly-tRNA(Gly) + 33 Lys-tRNA(Lys) + 24 Phe-tRNA(Phe) + 21 Pro-tRNA(Pro) + 28 Ser-tRNA(Ser) + 22 Thr-tRNA(Thr) + 27 Asp-tRNA(Asp) + 13 s_0428 + 25 s_0748 -> 1962 H+ + 981 ADP + 1962 phosphate + 981 GDP + 28 tRNA(Val), cytoplasmic + 40 tRNA(Ile), cytoplasmic + 49 tRNA(Leu), cytoplasmic + 5 tRNA(Trp), cytoplasmic + 23 tRNA(Met), cytoplasmic + 11 tRNA(Cys), cytoplasmic + 14 tRNA(His), cytoplasmic + 18 tRNA(Tyr), cytoplasmic + 37 tRNA(Ala), cytoplasmic + 23 tRNA(Asn), cytoplasmic + 16 tRNA(Gln), cytoplasmic + 33 tRNA(Gly), cytoplasmic + 33 tRNA(Lys), cytoplasmic + 24 tRNA(Phe), cytoplasmic + 21 tRNA(Pro), cytoplasmic + 28 tRNA(Ser), cytoplasmic + 22 tRNA(Thr), cytoplasmic + 27 tRNA(Asp), cytoplasmic + KLMA 10007 peptide + 13 s_1583 + 25 s_1591 in the cytoplasm. r_KLMA_10007_peptide_translation, no gene assigned.
- KLMA 10007 peptide -> KLMA 10007 folding in the cytoplasm. KLMA_10007 folding into c, no gene assigned.
- KLMA 10007 folding -> r 0982 1 complex in the cytoplasm. r_0982_1_complex_formation, no gene assigned.
- KLMA 10007 folding -> KLMA 10007 misfolding in the cytoplasm. KLMA_10007 Misfolding, no gene assigned.
- KLMA 10007 misfolding -> KLMA 10007 subunit in the cytoplasm. KLMA_10007 Misfolding, no gene assigned.
- 635 ATP + 635 H2O + KLMA 10007 subunit -> 635 H+ + 635 ADP + 635 phosphate + 33 L-glycine + 28 L-serine + 25 L-glutamate + 16 L-glutamine + 27 L-aspartate + 37 L-alanine + 23 L-asparagine + 13 L-arginine + 22 L-threonine + 11 L-cysteine + 5 L-tryptophan + 23 L-methionine + 49 L-leucine + 28 L-valine + 40 L-isoleucine + 33 L-lysine + 21 L-proline + 14 L-histidine + 24 L-phenylalanine + 18 L-tyrosine in the cytoplasm. r_KLMA_10007_subunit_degradation, no gene assigned.
- H2O + L-arginine -> H+ + urea + L-ornithine in the cytoplasm. L-Arginine amidinohydrolase, encoded by KLMA_50024.
- ATP + bicarbonate + urea -> H+ + ADP + phosphate + urea-1-carboxylic acid in the cytoplasm. Urea:carbon-dioxide ligase (ADP-forming), encoded by KLMA_40362.
- 3 H+ + H2O + urea-1-carboxylic acid -> 2 CO2 + 2 ammonium in the cytoplasm. urea-1-carboxylate amidohydrolase, encoded by KLMA_40362.
- H+ + 2-oxoglutarate + L-ornithine -> L-glutamate + L-glutamic 5-semialdehyde in the cytoplasm. L-Ornithine:2-oxo-acid aminotransferase, encoded by KLMA_50178.
- L-glutamate + 3-(imidazol-4-yl)-2-oxopropyl dihydrogen phosphate -> 2-oxoglutarate + L-histidinol phosphate in the cytoplasm. 5-Amino-2-oxopentanoate:2-oxoglutarate aminotransferase, encoded by KLMA_80165.
- H+ + 2-oxoglutarate + oxygen + N6,N6,N6-trimethyl-L-lysine -> CO2 + succinate + 3-hydroxy-N6,N6,N6-trimethyl-L-lysine in the cytoplasm. N6,N6,N6-Trimethyl-L-lysine,2-oxoglutarate:oxygen oxidoreductase (3-hydroxylating), encoded by KLMA_10537.
- 2-oxoglutarate + erythro-4-hydroxy-L-glutamic acid -> H+ + L-glutamate + D-4-hydroxy-2-oxoglutarate in the cytoplasm. L-erythro-4-hydroxyglutamate:2-oxoglutarate aminotransferase, encoded by KLMA_20153.
- H+ + L-glutamate + AICAR + D-erythro-1-(imidazol-4-yl)glycerol 3-phosphate -> L-glutamine + 5-[(5-phospho-1-deoxy-D-ribulos-1-ylamino)methylideneamino]-1-(5-phospho-D-ribosyl)imidazole-4-carboxamide in the cytoplasm. 5-[(5-phospho-1-deoxy-D-ribulos-1-ylamino)methylideneamino]-1-(5-phospho-D-ribosyl)imidazole-4-carboxamide[c]+L-glutamine[c]<=>AICAR[c]+D-erythro-1-(imidazol-4-yl)glycerol 3-phosphate[c]+L-glutamate[c], encoded by KLMA_20413.
- 5-[(5-phospho-1-deoxy-D-ribulos-1-ylamino)methylideneamino]-1-(5-phospho-D-ribosyl)imidazole-4-carboxamide -> 1-(5-phospho-D-ribosyl)-5-[(5-phospho-D-ribosylamino)methylideneamino]imidazole-4-carboxamide in the cytoplasm. N-(5'-Phospho-D-ribosylformimino)-5-amino-1- (5''-phospho-D-ribosyl)-4-imidazolecarboxamide ketol-isomerase, encoded by KLMA_50477.
- ATP + H2O + UTP + L-glutamine -> 2 H+ + ADP + phosphate + CTP + L-glutamate in the cytoplasm. UTP:L-glutamine amido-ligase (ADP-forming), encoded by KLMA_70086.
- H+ + phosphatidate + CTP -> diphosphate + CDP-diacylglycerol in the cytoplasm. CTP:phosphatidate cytidyltransferase, encoded by KLMA_60275.
- myo-inositol + CDP-diacylglycerol -> H+ + 1-phosphatidyl-1D-myo-inositol + CMP in the cytoplasm. CDP-diacylglycerol:myo-inositol 3-phosphatidyltransferase, encoded by KLMA_50434.
- ATP + 1-phosphatidyl-1D-myo-inositol -> H+ + ADP + 1-phosphatidyl-1D-myo-inositol 4-phosphate in the cytoplasm. ATP:1-Phosphatidyl-1D-myo-inositol 4-phosphotransferase, encoded by KLMA_30155.
- ATP + 1-phosphatidyl-1D-myo-inositol 4-phosphate -> H+ + ADP + 1-phosphatidyl-D-myo-inositol 4,5-bisphosphate in the cytoplasm. ATP:1-phosphatidyl-1D-myo-inositol-4-phosphate 5-phosphotransferase, encoded by KLMA_50129.
- H2O + 1-phosphatidyl-D-myo-inositol 4,5-bisphosphate -> phosphate + 1-phosphatidyl-1D-myo-inositol 4-phosphate in the cytoplasm. Phosphatidyl-myo-inositol-4,5-bisphosphate 4-phosphohydrolase, encoded by KLMA_50389.
- phosphate + 1-phosphatidyl-1D-myo-inositol 4-phosphate -> H2O + 1-phosphatidyl-1D-myo-inositol 3,4-bisphosphate in the cytoplasm. 1-Phosphatidyl-1D-myo-inositol 3,4-bisphosphate 3-phosphohydrolase, encoded by KLMA_30028.
- H2O + 1-phosphatidyl-1D-myo-inositol 3,4-bisphosphate -> phosphate + 1-phosphatidyl-1D-myo-inositol 4-phosphate in the cytoplasm. 1-Phosphatidyl-1D-myo-inositol 3,4-bisphosphate 3-phosphohydrolase, encoded by KLMA_30028.
- phosphate + 1-phosphatidyl-1D-myo-inositol 4-phosphate -> H2O + 1-phosphatidyl-1D-myo-inositol 3,4-bisphosphate in the cytoplasm. 1-Phosphatidyl-1D-myo-inositol 3,4-bisphosphate 3-phosphohydrolase, encoded by KLMA_70102.
- H2O + 1-phosphatidyl-1D-myo-inositol 3,4-bisphosphate -> phosphate + 1-phosphatidyl-1D-myo-inositol 4-phosphate in the cytoplasm. 1-Phosphatidyl-1D-myo-inositol 3,4-bisphosphate 3-phosphohydrolase, encoded by KLMA_70102.